Squalene and cholesterol synthesis in Lactobacillus crispatus FB049 03
Subsystem of AGORA2 Lactobacillus crispatus FB049 03, a genome-scale metabolic model of Lactobacillus crispatus FB049 03, version 2.01. It holds 5 reactions and 11 genes.
Reactions are grouped by the subsystem they have in other AGORA2 strains.

reaction | equation | compartment | EC | gene rule | PMID
Hydroxymethylglutaryl CoA synthase | CoA + H+ + Hydroxymethylglutaryl-CoA ⇌ Acetoacetyl-CoA + Acetyl-CoA + H2O | cytoplasm | 2.3.3.10 | WP_005725312.1 or HMPREF9250_RS01595 | -
Mevalonate Kinase (ATP) Cytosol | ATP + (R)-mevalonate → (R)-5-phosphonatomevalonate(3-) + ADP + H+ | cytoplasm | - | HMPREF9250_RS04730 or WP_005723089.1 or WP_005729247.1 or HMPREF9250_RS11150 | -
Phosphomevalonate Kinase, Cytosol | (R)-5-phosphonatomevalonate(3-) + ATP → (R)-5-Diphosphomevalonate + ADP | cytoplasm | - | HMPREF9250_RS04720 or WP_005719692.1 | -
Diphosphomevalonate Decarboxylase, Cytosol | (R)-5-Diphosphomevalonate + ATP → ADP + CO2 + Isopentenyl diphosphate + phosphate | cytoplasm | - | WP_005719691.1 or HMPREF9250_RS04725 | -
Isopentenyl-Diphosphate D-Isomerase | Isopentenyl diphosphate ⇌ Dimethylallyl diphosphate | cytoplasm | 5.3.3.2 | HMPREF9250_RS04715 | -

Genes: WP_005719691.1, HMPREF9250_RS04725, WP_005725312.1, HMPREF9250_RS01595, HMPREF9250_RS04715, HMPREF9250_RS04730, WP_005723089.1, WP_005729247.1, HMPREF9250_RS11150, HMPREF9250_RS04720, WP_005719692.1